Pathway: Amino sugar and nucleotide sugar metabolism - Trichoderma reesei QM6a
KEGG pathway tre00520
Organism: Trichoderma reesei QM6a (Eukaryotes > Fungi > Ascomycetes > Sordariomycetes)
Derived from the reference map by orthology, which does not show that the pathway is active here.
Class: Metabolism > Glycan biosynthesis and metabolism

[UDP-GlcNAc biosynthesis, eukaryotes, Fru-6P => UDP-GlcNAc (module M00892, complete in this genome)]
(1) D-Fructose 6-phosphate => D-Glucosamine 6-phosphate. L-Glutamine + D-Fructose 6-phosphate <=> L-Glutamate + D-Glucosamine 6-phosphate (R00768, EC 2.6.1.16). Catalysed by glutamine---fructose-6-phosphate transaminase (isomerizing): TRIREDRAFT_122385.
(2) D-Glucosamine 6-phosphate => N-Acetyl-D-glucosamine 6-phosphate. Acetyl-CoA + D-Glucosamine 6-phosphate <=> CoA + N-Acetyl-D-glucosamine 6-phosphate (R02058, EC 2.3.1.4). Catalysed by glucosamine-phosphate N-acetyltransferase: TRIREDRAFT_121191, TRIREDRAFT_62271.
(3) N-Acetyl-D-glucosamine 6-phosphate <=> N-Acetyl-alpha-D-glucosamine 1-phosphate (R08193, EC 5.4.2.3). Catalysed by phosphoacetylglucosamine mutase: TRIREDRAFT_80994.
(4) N-Acetyl-alpha-D-glucosamine 1-phosphate => UDP-N-acetyl-alpha-D-glucosamine. UTP + N-Acetyl-alpha-D-glucosamine 1-phosphate <=> Diphosphate + UDP-N-acetyl-alpha-D-glucosamine (R00416, EC 2.7.7.23). Catalysed by UDP-N-acetylglucosamine/UDP-N-acetylgalactosamine diphosphorylase: TRIREDRAFT_79568.

[UDP-Glc biosynthesis, Glc => UDP-Glc (module M00549, complete in this genome)]
(1) alpha-D-Glucose => alpha-D-Glucose 6-phosphate. ATP + alpha-D-Glucose <=> ADP + alpha-D-Glucose 6-phosphate (R01786, EC 2.7.1.1). Catalysed by hexokinase: hxk1 (TRIREDRAFT_73665), TRIREDRAFT_79677, TRIREDRAFT_80231.
(2) alpha-D-Glucose 6-phosphate <=> D-Glucose 1-phosphate. D-Glucose 1-phosphate <=> alpha-D-Glucose 6-phosphate (R00959, EC 5.4.2.2). Catalysed by phosphoglucomutase: TRIREDRAFT_21836.
(3) D-Glucose 1-phosphate <=> UDP-glucose. UTP + D-Glucose 1-phosphate <=> Diphosphate + UDP-glucose (R00289, EC 2.7.7.9). Catalysed by UTP--glucose-1-phosphate uridylyltransferase: ugp1 (TRIREDRAFT_43664).

[GDP-Man biosynthesis, Man => GDP-Man (module M01015, complete in this genome)]
(1) D-Mannose => D-Mannose 6-phosphate. ATP + D-Mannose <=> ADP + D-Mannose 6-phosphate (R01326, EC 2.7.1.1). Catalysed by hexokinase: hxk1, TRIREDRAFT_79677, TRIREDRAFT_80231.
(2) D-Mannose 6-phosphate <=> D-Mannose 1-phosphate (R01818, EC 5.4.2.8). Catalysed by phosphomannomutase: TRIREDRAFT_121068.
(3) D-Mannose 1-phosphate <=> GDP-mannose. GTP + D-Mannose 1-phosphate <=> Diphosphate + GDP-mannose (R00885, EC 2.7.7.13). Catalysed by mannose-1-phosphate guanylyltransferase: mpg1 (TRIREDRAFT_122551), TRIREDRAFT_5850; mannose-1-phosphate guanylyltransferase: TRIREDRAFT_56690.

[UDP-Gal biosynthesis, Gal => UDP-Gal (module M00554, complete in this genome)]
(1) alpha-D-Galactose => alpha-D-Galactose 1-phosphate. ATP + alpha-D-Galactose <=> ADP + alpha-D-Galactose 1-phosphate (R01092, EC 2.7.1.6). Catalysed by galactokinase: gal1 (TRIREDRAFT_74122).
(2) alpha-D-Galactose 1-phosphate <=> UDP-alpha-D-galactose. UDP-glucose + alpha-D-Galactose 1-phosphate <=> D-Glucose 1-phosphate + UDP-alpha-D-galactose (R00955, EC 2.7.7.12). Catalysed by UDPglucose--hexose-1-phosphate uridylyltransferase: gal7 (TRIREDRAFT_111074).

[UDP-Galf biosynthesis, UDP-Glc => UDP-Galf (module M01004, complete in this genome)]
(1) UDP-glucose <=> UDP-alpha-D-galactose (R00291, EC 5.1.3.2). Catalysed by UDP-glucose 4-epimerase: gal10 (TRIREDRAFT_79955).
(2) UDP-alpha-D-galactose <=> UDP-alpha-D-galactofuranose (R00505, EC 5.4.99.9). Catalysed by UDP-galactopyranose mutase: TRIREDRAFT_48178.

[Further reactions]
  N-Acetyl-alpha-D-galactosamine 1-phosphate <=> UDP-N-acetyl-D-galactosamine. UTP + N-Acetyl-alpha-D-galactosamine 1-phosphate <=> Diphosphate + UDP-N-acetyl-D-galactosamine (R10183, EC 2.7.7.83). Catalysed by UDP-N-acetylglucosamine/UDP-N-acetylgalactosamine diphosphorylase: TRIREDRAFT_79568.
  UDP-glucose => UDP-glucuronate. UDP-glucose + H2O + 2 NAD+ <=> UDP-glucuronate + 2 NADH + 2 H+ (R00286, EC 1.1.1.22). Catalysed by UDPglucose 6-dehydrogenase: TRIREDRAFT_123705.
  D-Fructose 6-phosphate <=> D-Mannose 6-phosphate. D-Mannose 6-phosphate <=> D-Fructose 6-phosphate (R00772, EC 5.3.1.8). Catalysed by mannose-6-phosphate isomerase: TRIREDRAFT_58701, TRIREDRAFT_81700.
  D-Glucosamine 6-phosphate => D-Fructose 6-phosphate. D-Glucosamine 6-phosphate + H2O <=> D-Fructose 6-phosphate + Ammonia (R00765, EC 3.5.99.6). Catalysed by glucosamine-6-phosphate deaminase: TRIREDRAFT_49898.
  UDP-N-acetyl-alpha-D-glucosamine => Chitin. UDP-N-acetyl-alpha-D-glucosamine + Chitin <=> UDP + Chitin (R02335, EC 2.4.1.16). Catalysed by chitin synthase: TRIREDRAFT_112271, TRIREDRAFT_122172, TRIREDRAFT_124228, TRIREDRAFT_51492, TRIREDRAFT_55341, TRIREDRAFT_58188, TRIREDRAFT_67600, TRIREDRAFT_71563.
  Chitin => N-Acetyl-D-glucosamine. Chitin + H2O <=> N-Acetyl-D-glucosamine + Chitin (R01206, EC 3.2.1.14, 3.2.1.231). Catalysed by chitinase: chi18-17 (TRIREDRAFT_110317), chi18-13 (TRIREDRAFT_119859), chi18-14 (TRIREDRAFT_124043), chi18-6 (TRIREDRAFT_2735), chi18-12 (TRIREDRAFT_43873), chit18-11 (TRIREDRAFT_56448), chi18-2 (TRIREDRAFT_59082), chi18-3 (TRIREDRAFT_62704), TRIREDRAFT_66041, chi18-16 (TRIREDRAFT_68347), chi18-1 (TRIREDRAFT_71245), chi18-5 (TRIREDRAFT_80833), chi18-7 (TRIREDRAFT_81598); exo-chitodextrinase (reducing end): chi18-4 (TRIREDRAFT_62645).
  N-Acetyl-D-glucosamine 6-phosphate => D-Glucosamine 6-phosphate. N-Acetyl-D-glucosamine 6-phosphate + H2O <=> D-Glucosamine 6-phosphate + Acetate (R02059, EC 3.5.1.25). Catalysed by N-acetylglucosamine-6-phosphate deacetylase: TRIREDRAFT_79671.
  D-Glucosamine => D-Glucosamine 6-phosphate. ATP + D-Glucosamine <=> ADP + D-Glucosamine 6-phosphate (R01961, EC 2.7.1.1). Catalysed by hexokinase: hxk1, TRIREDRAFT_79677, TRIREDRAFT_80231.
  Chitosan => D-Glucosaminide. Chitosan + H2O <=> D-Glucosaminide + Chitosan (R02833, EC 3.2.1.132). Catalysed by chitosanase: TRIREDRAFT_70341.
  D-Glucosaminide => D-Glucosamine. D-Glucosamine + D-Glucosaminide <=> D-Glucosaminide + H2O (R01966, EC 3.2.1.165). Catalysed by exo-1,4-beta-D-glucosaminidase: TRIREDRAFT_77299.
  Chitin => Chitobiose. Chitin + H2O <=> Chitobiose + Chitin (R02334, EC 3.2.1.14). Catalysed by chitinase: chi18-17, chi18-13, chi18-14, chi18-6, chi18-12, chit18-11, chi18-2, chi18-3, TRIREDRAFT_66041, chi18-16, chi18-1, chi18-5, chi18-7.
  Chitobiose => N-Acetyl-D-glucosamine. Chitobiose + H2O <=> 2 N-Acetyl-D-glucosamine (R00022, EC 3.2.1.52). Catalysed by beta-N-acetylhexosaminidase: TRIREDRAFT_69557, TRIREDRAFT_79669; hexosaminidase: TRIREDRAFT_105931, nag1 (TRIREDRAFT_21725), nag2 (TRIREDRAFT_23346).
  alpha-D-Glucose 6-phosphate <=> beta-D-Fructose 6-phosphate (R02740, EC 5.3.1.9). Catalysed by glucose-6-phosphate isomerase: TRIREDRAFT_5776.
  alpha-D-Glucose 6-phosphate <=> D-Fructose 6-phosphate (R13199, EC 5.3.1.9). Catalysed by glucose-6-phosphate isomerase: TRIREDRAFT_5776.
  1,4-beta-D-Xylan => D-Xylose. D-Xylose + 1,4-beta-D-Xylan <=> 1,4-beta-D-Xylan + H2O (R01433, EC 3.2.1.37). Catalysed by xylan 1,4-beta-xylosidase: TRIREDRAFT_3739; xylan 1,4-beta-xylosidase: TRIREDRAFT_121127, TRIREDRAFT_58450.
  Arabinan => L-Arabinose. Arabinan + H2O <=> Arabinan + L-Arabinose (R01762, EC 3.2.1.55). Catalysed by non-reducing end alpha-L-arabinofuranosidase: TRIREDRAFT_123283, TRIREDRAFT_55319.
  D-Fructose => D-Fructose 6-phosphate. ATP + D-Fructose <=> ADP + D-Fructose 6-phosphate (R00760, EC 2.7.1.1). Catalysed by hexokinase: hxk1, TRIREDRAFT_79677, TRIREDRAFT_80231.

[Modules complete in this genome]
  UDP-Glc biosynthesis, Glc => UDP-Glc (M00549)
  UDP-Gal biosynthesis, Gal => UDP-Gal (M00554)
  UDP-GlcNAc biosynthesis, eukaryotes, Fru-6P => UDP-GlcNAc (M00892)
  UDP-Galf biosynthesis, UDP-Glc => UDP-Galf (M01004)
  GDP-Man biosynthesis, Man => GDP-Man (M01015)
  GDP-Man biosynthesis, Fru-6P => GDP-Man (M01000)
